A KEGG organism pathway
Organism: Heliangelus exortis (tourmaline sunangel)
Projected from a reference pathway through KEGG orthologs, so not all of it need apply to this organism.
Only part of this genome's gene assignments is listed here. (part 1 of 4)

Reaction sequence 1
Step 1: Acetyl-[acyl-carrier protein] + Malonyl-[acyl-carrier protein] <=> Acetoacetyl-[acp]. Acetyl-[acyl-carrier protein] + Malonyl-[acyl-carrier protein] <=> Acetoacetyl-[acp] + CO2 + Acyl-carrier protein (R04355, EC 2.3.1.179, 2.3.1.85). Catalysed by fatty acid synthase, animal type: FASN (139805697); 3-oxoacyl-[acyl-carrier-protein] synthase II: OXSM (139792332).
Step 2: Acetoacetyl-[acp] <=> (3R)-3-Hydroxybutanoyl-[acyl-carrier protein]. (3R)-3-Hydroxybutanoyl-[acyl-carrier protein] + NADP+ <=> Acetoacetyl-[acp] + NADPH + H+ (R04533, EC 2.3.1.85). Catalysed by fatty acid synthase, animal type: FASN.
Step 3: (3R)-3-Hydroxybutanoyl-[acyl-carrier protein] <=> But-2-enoyl-[acyl-carrier protein]. (3R)-3-Hydroxybutanoyl-[acyl-carrier protein] <=> But-2-enoyl-[acyl-carrier protein] + H2O (R04428, EC 2.3.1.85). Catalysed by fatty acid synthase, animal type: FASN.
Step 4: But-2-enoyl-[acyl-carrier protein] <=> Butyryl-[acp]. Butyryl-[acp] + NADP+ <=> But-2-enoyl-[acyl-carrier protein] + NADPH + H+ (R04430, EC 2.3.1.85, 1.3.1.-). Catalysed by fatty acid synthase, animal type: FASN; mitochondrial enoyl-[acyl-carrier protein] reductase / trans-2-enoyl-CoA reductase: MECR (139807233).
Step 5: Butyryl-[acp] + Malonyl-[acyl-carrier protein] <=> 3-Oxohexanoyl-[acp]. Butyryl-[acp] + Malonyl-[acyl-carrier protein] <=> 3-Oxohexanoyl-[acp] + CO2 + Acyl-carrier protein (R04952, EC 2.3.1.179, 2.3.1.85). Catalysed by fatty acid synthase, animal type: FASN; 3-oxoacyl-[acyl-carrier-protein] synthase II: OXSM.
Step 6: 3-Oxohexanoyl-[acp] <=> (3R)-3-Hydroxyhexanoyl-[acyl-carrier protein]. (3R)-3-Hydroxyhexanoyl-[acyl-carrier protein] + NADP+ <=> 3-Oxohexanoyl-[acp] + NADPH + H+ (R04953, EC 2.3.1.85). Catalysed by fatty acid synthase, animal type: FASN.
Step 7: (3R)-3-Hydroxyhexanoyl-[acyl-carrier protein] <=> trans-Hex-2-enoyl-[acp]. (3R)-3-Hydroxyhexanoyl-[acyl-carrier protein] <=> trans-Hex-2-enoyl-[acp] + H2O (R04954, EC 2.3.1.85). Catalysed by fatty acid synthase, animal type: FASN.
Step 8: trans-Hex-2-enoyl-[acp] <=> Hexanoyl-[acp]. Hexanoyl-[acp] + NADP+ <=> trans-Hex-2-enoyl-[acp] + NADPH + H+ (R04956, EC 2.3.1.85, 1.3.1.-). Catalysed by fatty acid synthase, animal type: FASN; mitochondrial enoyl-[acyl-carrier protein] reductase / trans-2-enoyl-CoA reductase: MECR.
Step 9: Hexanoyl-[acp] + Malonyl-[acyl-carrier protein] <=> 3-Oxooctanoyl-[acp]. Hexanoyl-[acp] + Malonyl-[acyl-carrier protein] <=> 3-Oxooctanoyl-[acp] + CO2 + Acyl-carrier protein (R04957, EC 2.3.1.179, 2.3.1.85). Catalysed by fatty acid synthase, animal type: FASN; 3-oxoacyl-[acyl-carrier-protein] synthase II: OXSM.
Step 10: 3-Oxooctanoyl-[acp] <=> (3R)-3-Hydroxyoctanoyl-[acyl-carrier protein]. (3R)-3-Hydroxyoctanoyl-[acyl-carrier protein] + NADP+ <=> 3-Oxooctanoyl-[acp] + NADPH + H+ (R04536, EC 2.3.1.85). Catalysed by fatty acid synthase, animal type: FASN.
Step 11: (3R)-3-Hydroxyoctanoyl-[acyl-carrier protein] <=> trans-Oct-2-enoyl-[acp]. (3R)-3-Hydroxyoctanoyl-[acyl-carrier protein] <=> trans-Oct-2-enoyl-[acp] + H2O (R04537, EC 2.3.1.85). Catalysed by fatty acid synthase, animal type: FASN.
Step 12: trans-Oct-2-enoyl-[acp] <=> Octanoyl-[acp]. Octanoyl-[acp] + NADP+ <=> trans-Oct-2-enoyl-[acp] + NADPH + H+ (R04959, EC 2.3.1.85, 1.3.1.-). Catalysed by fatty acid synthase, animal type: FASN; mitochondrial enoyl-[acyl-carrier protein] reductase / trans-2-enoyl-CoA reductase: MECR.
Step 13: Octanoyl-[acp] + Malonyl-[acyl-carrier protein] <=> 3-Oxodecanoyl-[acp]. Octanoyl-[acp] + Malonyl-[acyl-carrier protein] <=> 3-Oxodecanoyl-[acp] + CO2 + Acyl-carrier protein (R04960, EC 2.3.1.179, 2.3.1.85). Catalysed by fatty acid synthase, animal type: FASN; 3-oxoacyl-[acyl-carrier-protein] synthase II: OXSM.
Step 14: 3-Oxodecanoyl-[acp] <=> (3R)-3-Hydroxydecanoyl-[acyl-carrier protein]. (3R)-3-Hydroxydecanoyl-[acyl-carrier protein] + NADP+ <=> 3-Oxodecanoyl-[acp] + NADPH (R04534, EC 2.3.1.85). Catalysed by fatty acid synthase, animal type: FASN.
Step 15: (3R)-3-Hydroxydecanoyl-[acyl-carrier protein] <=> trans-Dec-2-enoyl-[acp]. (3R)-3-Hydroxydecanoyl-[acyl-carrier protein] <=> trans-Dec-2-enoyl-[acp] + H2O (R04535, EC 2.3.1.85). Catalysed by fatty acid synthase, animal type: FASN.
Step 16: trans-Dec-2-enoyl-[acp] <=> Decanoyl-[acp]. Decanoyl-[acp] + NADP+ <=> trans-Dec-2-enoyl-[acp] + NADPH + H+ (R04962, EC 2.3.1.85, 1.3.1.-). Catalysed by fatty acid synthase, animal type: FASN; mitochondrial enoyl-[acyl-carrier protein] reductase / trans-2-enoyl-CoA reductase: MECR.
Step 17: Decanoyl-[acp] + Malonyl-[acyl-carrier protein] <=> 3-Oxododecanoyl-[acp]. Decanoyl-[acp] + Malonyl-[acyl-carrier protein] <=> 3-Oxododecanoyl-[acp] + CO2 + Acyl-carrier protein (R04963, EC 2.3.1.179, 2.3.1.85). Catalysed by fatty acid synthase, animal type: FASN; 3-oxoacyl-[acyl-carrier-protein] synthase II: OXSM.
Step 18: 3-Oxododecanoyl-[acp] <=> (3R)-3-Hydroxydodecanoyl-[acyl-carrier protein]. (3R)-3-Hydroxydodecanoyl-[acyl-carrier protein] + NADP+ <=> 3-Oxododecanoyl-[acp] + NADPH + H+ (R04964, EC 2.3.1.85). Catalysed by fatty acid synthase, animal type: FASN.
Step 19: (3R)-3-Hydroxydodecanoyl-[acyl-carrier protein] <=> trans-Dodec-2-enoyl-[acp]. (3R)-3-Hydroxydodecanoyl-[acyl-carrier protein] <=> trans-Dodec-2-enoyl-[acp] + H2O (R04965, EC 2.3.1.85). Catalysed by fatty acid synthase, animal type: FASN.
Step 20: trans-Dodec-2-enoyl-[acp] <=> Dodecanoyl-[acyl-carrier protein]. Dodecanoyl-[acyl-carrier protein] + NADP+ <=> trans-Dodec-2-enoyl-[acp] + NADPH + H+ (R04725, EC 2.3.1.85, 1.3.1.-). Catalysed by fatty acid synthase, animal type: FASN; mitochondrial enoyl-[acyl-carrier protein] reductase / trans-2-enoyl-CoA reductase: MECR.
Step 21: Dodecanoyl-[acyl-carrier protein] + Malonyl-[acyl-carrier protein] <=> 3-Oxotetradecanoyl-[acp]. Dodecanoyl-[acyl-carrier protein] + Malonyl-[acyl-carrier protein] <=> 3-Oxotetradecanoyl-[acp] + CO2 + Acyl-carrier protein (R04726, EC 2.3.1.179, 2.3.1.85). Catalysed by fatty acid synthase, animal type: FASN; 3-oxoacyl-[acyl-carrier-protein] synthase II: OXSM.
Step 22: 3-Oxotetradecanoyl-[acp] <=> (3R)-3-Hydroxytetradecanoyl-[acyl-carrier protein]. (3R)-3-Hydroxytetradecanoyl-[acyl-carrier protein] + NADP+ <=> 3-Oxotetradecanoyl-[acp] + NADPH + H+ (R04566, EC 2.3.1.85). Catalysed by fatty acid synthase, animal type: FASN.
Step 23: (3R)-3-Hydroxytetradecanoyl-[acyl-carrier protein] <=> trans-Tetradec-2-enoyl-[acp]. (3R)-3-Hydroxytetradecanoyl-[acyl-carrier protein] <=> trans-Tetradec-2-enoyl-[acp] + H2O (R04568, EC 2.3.1.85). Catalysed by fatty acid synthase, animal type: FASN.
Step 24: trans-Tetradec-2-enoyl-[acp] <=> Tetradecanoyl-[acp]. Tetradecanoyl-[acp] + NADP+ <=> trans-Tetradec-2-enoyl-[acp] + NADPH + H+ (R04967, EC 2.3.1.85, 1.3.1.-). Catalysed by fatty acid synthase, animal type: FASN; mitochondrial enoyl-[acyl-carrier protein] reductase / trans-2-enoyl-CoA reductase: MECR.
Step 25: Tetradecanoyl-[acp] + Malonyl-[acyl-carrier protein] <=> 3-Oxohexadecanoyl-[acp]. Tetradecanoyl-[acp] + Malonyl-[acyl-carrier protein] <=> 3-Oxohexadecanoyl-[acp] + CO2 + Acyl-carrier protein (R04968, EC 2.3.1.179, 2.3.1.85). Catalysed by fatty acid synthase, animal type: FASN; 3-oxoacyl-[acyl-carrier-protein] synthase II: OXSM.
Step 26: 3-Oxohexadecanoyl-[acp] <=> (3R)-3-Hydroxypalmitoyl-[acyl-carrier protein]. (3R)-3-Hydroxypalmitoyl-[acyl-carrier protein] + NADP+ <=> 3-Oxohexadecanoyl-[acp] + NADPH + H+ (R04543, EC 2.3.1.85). Catalysed by fatty acid synthase, animal type: FASN.
Step 27: (3R)-3-Hydroxypalmitoyl-[acyl-carrier protein] <=> trans-Hexadec-2-enoyl-[acp]. (3R)-3-Hydroxypalmitoyl-[acyl-carrier protein] <=> trans-Hexadec-2-enoyl-[acp] + H2O (R04544, EC 2.3.1.85). Catalysed by fatty acid synthase, animal type: FASN.
Step 28: trans-Hexadec-2-enoyl-[acp] <=> Hexadecanoyl-[acp]. Hexadecanoyl-[acp] + NADP+ <=> trans-Hexadec-2-enoyl-[acp] + NADPH + H+ (R04970, EC 2.3.1.85, 1.3.1.-). Catalysed by fatty acid synthase, animal type: FASN; mitochondrial enoyl-[acyl-carrier protein] reductase / trans-2-enoyl-CoA reductase: MECR.

Reaction sequence 2
Step 1: Palmitoyl-CoA <=> trans-Hexadec-2-enoyl-CoA. Palmitoyl-CoA + FAD <=> trans-Hexadec-2-enoyl-CoA + FADH2 (R01279, EC 1.3.3.6, 1.3.8.7). Catalysed by acyl-CoA oxidase: ACOX3 (139800433), ACOX1 (139805586); acyl-CoA dehydrogenase: ACADM (139790988).
Step 2: trans-Hexadec-2-enoyl-CoA <=> (S)-3-Hydroxyhexadecanoyl-CoA. (S)-3-Hydroxyhexadecanoyl-CoA <=> trans-Hexadec-2-enoyl-CoA + H2O (R04738, EC 4.2.1.17). Catalysed by enoyl-CoA hydratase / 3-hydroxyacyl-CoA dehydrogenase / 3,2-trans-enoyl-CoA isomerase: EHHADH (139799740); enoyl-CoA hydratase / long-chain 3-hydroxyacyl-CoA dehydrogenase: HADHA (139795386).
Step 3: (S)-3-Hydroxyhexadecanoyl-CoA <=> 3-Oxopalmitoyl-CoA. (S)-3-Hydroxyhexadecanoyl-CoA + NAD+ <=> 3-Oxopalmitoyl-CoA + NADH + H+ (R04737, EC 1.1.1.211, 1.1.1.35). Catalysed by enoyl-CoA hydratase / 3-hydroxyacyl-CoA dehydrogenase / 3,2-trans-enoyl-CoA isomerase: EHHADH; enoyl-CoA hydratase / long-chain 3-hydroxyacyl-CoA dehydrogenase: HADHA.
Step 4: 3-Oxopalmitoyl-CoA <=> Tetradecanoyl-CoA + Acetyl-CoA. Tetradecanoyl-CoA + Acetyl-CoA <=> CoA + 3-Oxopalmitoyl-CoA (R03991, EC 2.3.1.16). Catalysed by acetyl-CoA acyltransferase 2: LOC139789302 (139789302), LOC139789642 (139789642).
Step 5: Tetradecanoyl-CoA <=> trans-Tetradec-2-enoyl-CoA. Tetradecanoyl-CoA + FAD <=> trans-Tetradec-2-enoyl-CoA + FADH2 (R03990, EC 1.3.3.6, 1.3.8.7). Catalysed by acyl-CoA oxidase: ACOX3, ACOX1; acyl-CoA dehydrogenase: ACADM.
Step 6: trans-Tetradec-2-enoyl-CoA <=> (S)-3-Hydroxytetradecanoyl-CoA. (S)-3-Hydroxytetradecanoyl-CoA <=> trans-Tetradec-2-enoyl-CoA + H2O (R04740, EC 4.2.1.17). Catalysed by enoyl-CoA hydratase / 3-hydroxyacyl-CoA dehydrogenase / 3,2-trans-enoyl-CoA isomerase: EHHADH; enoyl-CoA hydratase / long-chain 3-hydroxyacyl-CoA dehydrogenase: HADHA.
Step 7: (S)-3-Hydroxytetradecanoyl-CoA <=> 3-Oxotetradecanoyl-CoA. (S)-3-Hydroxytetradecanoyl-CoA + NAD+ <=> 3-Oxotetradecanoyl-CoA + NADH (R04739, EC 1.1.1.211, 1.1.1.35). Catalysed by enoyl-CoA hydratase / 3-hydroxyacyl-CoA dehydrogenase / 3,2-trans-enoyl-CoA isomerase: EHHADH; enoyl-CoA hydratase / long-chain 3-hydroxyacyl-CoA dehydrogenase: HADHA.
Step 8: 3-Oxotetradecanoyl-CoA <=> Lauroyl-CoA + Acetyl-CoA. Lauroyl-CoA + Acetyl-CoA <=> CoA + 3-Oxotetradecanoyl-CoA (R03858, EC 2.3.1.16). Catalysed by acetyl-CoA acyltransferase 2: LOC139789302, LOC139789642.
Step 9: Lauroyl-CoA <=> 2-trans-Dodecenoyl-CoA. Lauroyl-CoA + FAD <=> 2-trans-Dodecenoyl-CoA + FADH2 (R03857, EC 1.3.3.6, 1.3.8.7). Catalysed by acyl-CoA oxidase: ACOX3, ACOX1; acyl-CoA dehydrogenase: ACADM.
Step 10: 2-trans-Dodecenoyl-CoA <=> (S)-3-Hydroxydodecanoyl-CoA. (S)-3-Hydroxydodecanoyl-CoA <=> 2-trans-Dodecenoyl-CoA + H2O (R04170, EC 4.2.1.17). Catalysed by enoyl-CoA hydratase / 3-hydroxyacyl-CoA dehydrogenase / 3,2-trans-enoyl-CoA isomerase: EHHADH; enoyl-CoA hydratase / long-chain 3-hydroxyacyl-CoA dehydrogenase: HADHA.
Step 11: (S)-3-Hydroxydodecanoyl-CoA <=> 3-Oxododecanoyl-CoA. (S)-3-Hydroxydodecanoyl-CoA + NAD+ <=> 3-Oxododecanoyl-CoA + NADH + H+ (R04741, EC 1.1.1.211, 1.1.1.35). Catalysed by enoyl-CoA hydratase / 3-hydroxyacyl-CoA dehydrogenase / 3,2-trans-enoyl-CoA isomerase: EHHADH; enoyl-CoA hydratase / long-chain 3-hydroxyacyl-CoA dehydrogenase: HADHA.
Step 12: 3-Oxododecanoyl-CoA <=> Decanoyl-CoA + Acetyl-CoA. Decanoyl-CoA + Acetyl-CoA <=> CoA + 3-Oxododecanoyl-CoA (R04742, EC 2.3.1.16). Catalysed by acetyl-CoA acyltransferase 2: LOC139789302, LOC139789642.
Step 13: Decanoyl-CoA <=> trans-Dec-2-enoyl-CoA. Decanoyl-CoA + FAD <=> trans-Dec-2-enoyl-CoA + FADH2 (R04754, EC 1.3.3.6, 1.3.8.7). Catalysed by acyl-CoA oxidase: ACOX3, ACOX1; acyl-CoA dehydrogenase: ACADM.
Step 14: trans-Dec-2-enoyl-CoA <=> (S)-Hydroxydecanoyl-CoA. (S)-Hydroxydecanoyl-CoA <=> trans-Dec-2-enoyl-CoA + H2O (R04744, EC 4.2.1.17). Catalysed by enoyl-CoA hydratase / 3-hydroxyacyl-CoA dehydrogenase / 3,2-trans-enoyl-CoA isomerase: EHHADH; enoyl-CoA hydratase / long-chain 3-hydroxyacyl-CoA dehydrogenase: HADHA.
Step 15: (S)-Hydroxydecanoyl-CoA <=> 3-Oxodecanoyl-CoA. (S)-Hydroxydecanoyl-CoA + NAD+ <=> 3-Oxodecanoyl-CoA + NADH + H+ (R04743, EC 1.1.1.211, 1.1.1.35). Catalysed by enoyl-CoA hydratase / 3-hydroxyacyl-CoA dehydrogenase / 3,2-trans-enoyl-CoA isomerase: EHHADH; enoyl-CoA hydratase / long-chain 3-hydroxyacyl-CoA dehydrogenase: HADHA.
Step 16: 3-Oxodecanoyl-CoA <=> Octanoyl-CoA + Acetyl-CoA. Octanoyl-CoA + Acetyl-CoA <=> CoA + 3-Oxodecanoyl-CoA (R03778, EC 2.3.1.16). Catalysed by acetyl-CoA acyltransferase 2: LOC139789302, LOC139789642.
Step 17: Octanoyl-CoA <=> trans-Oct-2-enoyl-CoA. Octanoyl-CoA + FAD <=> trans-Oct-2-enoyl-CoA + FADH2 (R03777, EC 1.3.3.6, 1.3.8.7). Catalysed by acyl-CoA oxidase: ACOX3, ACOX1; acyl-CoA dehydrogenase: ACADM.
Step 18: trans-Oct-2-enoyl-CoA <=> (S)-3-Hydroxyoctanoyl-CoA. (S)-3-Hydroxyoctanoyl-CoA <=> trans-Oct-2-enoyl-CoA + H2O (R04746, EC 4.2.1.17). Catalysed by enoyl-CoA hydratase / 3-hydroxyacyl-CoA dehydrogenase / 3,2-trans-enoyl-CoA isomerase: EHHADH; enoyl-CoA hydratase / long-chain 3-hydroxyacyl-CoA dehydrogenase: HADHA.
Step 19: (S)-3-Hydroxyoctanoyl-CoA <=> 3-Oxooctanoyl-CoA. (S)-3-Hydroxyoctanoyl-CoA + NAD+ <=> 3-Oxooctanoyl-CoA + NADH + H+ (R04745, EC 1.1.1.211, 1.1.1.35). Catalysed by enoyl-CoA hydratase / 3-hydroxyacyl-CoA dehydrogenase / 3,2-trans-enoyl-CoA isomerase: EHHADH; enoyl-CoA hydratase / long-chain 3-hydroxyacyl-CoA dehydrogenase: HADHA.
Step 20: 3-Oxooctanoyl-CoA <=> Hexanoyl-CoA + Acetyl-CoA. Hexanoyl-CoA + Acetyl-CoA <=> CoA + 3-Oxooctanoyl-CoA (R04747, EC 2.3.1.16). Catalysed by acetyl-CoA acyltransferase 2: LOC139789302, LOC139789642.
Step 21: Hexanoyl-CoA <=> trans-Hex-2-enoyl-CoA. Hexanoyl-CoA + FAD <=> trans-Hex-2-enoyl-CoA + FADH2 (R04751, EC 1.3.3.6, 1.3.8.7). Catalysed by acyl-CoA oxidase: ACOX3, ACOX1; acyl-CoA dehydrogenase: ACADM.
Step 22: trans-Hex-2-enoyl-CoA <=> (S)-Hydroxyhexanoyl-CoA. (S)-Hydroxyhexanoyl-CoA <=> trans-Hex-2-enoyl-CoA + H2O (R04749, EC 4.2.1.17). Catalysed by enoyl-CoA hydratase / 3-hydroxyacyl-CoA dehydrogenase / 3,2-trans-enoyl-CoA isomerase: EHHADH; enoyl-CoA hydratase / long-chain 3-hydroxyacyl-CoA dehydrogenase: HADHA.
Step 23: (S)-Hydroxyhexanoyl-CoA <=> 3-Oxohexanoyl-CoA. (S)-Hydroxyhexanoyl-CoA + NAD+ <=> 3-Oxohexanoyl-CoA + NADH + H+ (R04748, EC 1.1.1.211, 1.1.1.35). Catalysed by enoyl-CoA hydratase / 3-hydroxyacyl-CoA dehydrogenase / 3,2-trans-enoyl-CoA isomerase: EHHADH; enoyl-CoA hydratase / long-chain 3-hydroxyacyl-CoA dehydrogenase: HADHA.
Step 24: 3-Oxohexanoyl-CoA <=> Butanoyl-CoA + Acetyl-CoA. Acetyl-CoA + Butanoyl-CoA <=> CoA + 3-Oxohexanoyl-CoA (R01177, EC 2.3.1.16). Catalysed by acetyl-CoA acyltransferase 2: LOC139789302, LOC139789642.
Step 25: Butanoyl-CoA <=> Crotonoyl-CoA. Butanoyl-CoA + FAD <=> FADH2 + Crotonoyl-CoA (R01175, EC 1.3.3.6, 1.3.8.7). Catalysed by acyl-CoA oxidase: ACOX3, ACOX1; acyl-CoA dehydrogenase: ACADM.
Step 26: Crotonoyl-CoA <=> (S)-3-Hydroxybutanoyl-CoA. (S)-3-Hydroxybutanoyl-CoA <=> Crotonoyl-CoA + H2O (R03026, EC 4.2.1.17). Catalysed by enoyl-CoA hydratase / 3-hydroxyacyl-CoA dehydrogenase / 3,2-trans-enoyl-CoA isomerase: EHHADH; enoyl-CoA hydratase / long-chain 3-hydroxyacyl-CoA dehydrogenase: HADHA.
Step 27: (S)-3-Hydroxybutanoyl-CoA <=> Acetoacetyl-CoA. (S)-3-Hydroxybutanoyl-CoA + NAD+ <=> Acetoacetyl-CoA + NADH + H+ (R01975, EC 1.1.1.35). Catalysed by enoyl-CoA hydratase / 3-hydroxyacyl-CoA dehydrogenase / 3,2-trans-enoyl-CoA isomerase: EHHADH.
Step 28: Acetoacetyl-CoA <=> Acetyl-CoA. 2 Acetyl-CoA <=> CoA + Acetoacetyl-CoA (R00238, EC 2.3.1.16). Catalysed by acetyl-CoA acyltransferase 2: LOC139789302, LOC139789642.

Reaction sequence 3
Step 1: Acyl-CoA + Acetyl-CoA => 3-Oxoacyl-CoA. Acyl-CoA + Acetyl-CoA <=> CoA + 3-Oxoacyl-CoA (R00391, EC 2.3.1.16). Catalysed by acetyl-CoA acyltransferase 2: LOC139789302, LOC139789642.
Step 2: 3-Oxoacyl-CoA => (3S)-3-Hydroxyacyl-CoA. (3S)-3-Hydroxyacyl-CoA + NAD+ <=> 3-Oxoacyl-CoA + NADH + H+ (R01778, EC 1.1.1.211). Catalysed by enoyl-CoA hydratase / long-chain 3-hydroxyacyl-CoA dehydrogenase: HADHA.
Step 3: (3S)-3-Hydroxyacyl-CoA => trans-2,3-Dehydroacyl-CoA. (3S)-3-Hydroxyacyl-CoA <=> trans-2,3-Dehydroacyl-CoA + H2O (R02685, EC 4.2.1.17). Catalysed by enoyl-CoA hydratase / long-chain 3-hydroxyacyl-CoA dehydrogenase: HADHA.
Step 4: trans-2,3-Dehydroacyl-CoA => Acyl-CoA. Acyl-CoA + NADP+ <=> trans-2,3-Dehydroacyl-CoA + NADPH + H+ (R07162, EC 1.3.1.38). Catalysed by mitochondrial enoyl-[acyl-carrier protein] reductase / trans-2-enoyl-CoA reductase: MECR.
Step 5: From the substrate of step 1: Butanoyl-CoA + Acetyl-CoA <=> 3-Oxohexanoyl-CoA. Reaction R01177 (LOC139789302, LOC139789642), as in step 24 of reaction sequence 2.
Step 6: 3-Oxohexanoyl-CoA <=> (S)-Hydroxyhexanoyl-CoA. Reaction R04748 (EHHADH, HADHA), as in step 23 of reaction sequence 2.
Step 7: (S)-Hydroxyhexanoyl-CoA <=> trans-Hex-2-enoyl-CoA. Reaction R04749 (EHHADH, HADHA), as in step 22 of reaction sequence 2.
Step 8: trans-Hex-2-enoyl-CoA <=> Hexanoyl-CoA. trans-Hex-2-enoyl-CoA + NADPH + H+ <=> Hexanoyl-CoA + NADP+ (R06985, EC 1.3.1.38). Catalysed by mitochondrial enoyl-[acyl-carrier protein] reductase / trans-2-enoyl-CoA reductase: MECR.
Step 9: Hexanoyl-CoA + Acetyl-CoA <=> 3-Oxooctanoyl-CoA. Reaction R04747 (LOC139789302, LOC139789642), as in step 20 of reaction sequence 2.
Step 10: 3-Oxooctanoyl-CoA <=> (S)-3-Hydroxyoctanoyl-CoA. Reaction R04745 (EHHADH, HADHA), as in step 19 of reaction sequence 2.
Step 11: (S)-3-Hydroxyoctanoyl-CoA <=> trans-Oct-2-enoyl-CoA. Reaction R04746 (EHHADH, HADHA), as in step 18 of reaction sequence 2.
Step 12: trans-Oct-2-enoyl-CoA <=> Octanoyl-CoA. Octanoyl-CoA + NADP+ <=> trans-Oct-2-enoyl-CoA + NADPH + H+ (R03776, EC 1.3.1.38). Catalysed by mitochondrial enoyl-[acyl-carrier protein] reductase / trans-2-enoyl-CoA reductase: MECR.
Step 13: Octanoyl-CoA + Acetyl-CoA <=> 3-Oxodecanoyl-CoA. Reaction R03778 (LOC139789302, LOC139789642), as in step 16 of reaction sequence 2.
Step 14: 3-Oxodecanoyl-CoA <=> (S)-Hydroxydecanoyl-CoA. Reaction R04743 (EHHADH, HADHA), as in step 15 of reaction sequence 2.
Step 15: (S)-Hydroxydecanoyl-CoA <=> trans-Dec-2-enoyl-CoA. Reaction R04744 (EHHADH, HADHA), as in step 14 of reaction sequence 2.
Step 16: trans-Dec-2-enoyl-CoA <=> Decanoyl-CoA. Decanoyl-CoA + NADP+ <=> trans-Dec-2-enoyl-CoA + NADPH + H+ (R04753, EC 1.3.1.38). Catalysed by mitochondrial enoyl-[acyl-carrier protein] reductase / trans-2-enoyl-CoA reductase: MECR.
Step 17: Decanoyl-CoA + Acetyl-CoA <=> 3-Oxododecanoyl-CoA. Reaction R04742 (LOC139789302, LOC139789642), as in step 12 of reaction sequence 2.
Step 18: 3-Oxododecanoyl-CoA <=> (S)-3-Hydroxydodecanoyl-CoA. Reaction R04741 (EHHADH, HADHA), as in step 11 of reaction sequence 2.
Step 19: (S)-3-Hydroxydodecanoyl-CoA <=> 2-trans-Dodecenoyl-CoA. Reaction R04170 (EHHADH, HADHA), as in step 10 of reaction sequence 2.
Step 20: 2-trans-Dodecenoyl-CoA <=> Lauroyl-CoA. Lauroyl-CoA + NADP+ <=> 2-trans-Dodecenoyl-CoA + NADPH + H+ (R03856, EC 1.3.1.38). Catalysed by mitochondrial enoyl-[acyl-carrier protein] reductase / trans-2-enoyl-CoA reductase: MECR.
Step 21: Lauroyl-CoA + Acetyl-CoA <=> 3-Oxotetradecanoyl-CoA. Reaction R03858 (LOC139789302, LOC139789642), as in step 8 of reaction sequence 2.
Step 22: 3-Oxotetradecanoyl-CoA <=> (S)-3-Hydroxytetradecanoyl-CoA. Reaction R04739 (EHHADH, HADHA), as in step 7 of reaction sequence 2.
Step 23: (S)-3-Hydroxytetradecanoyl-CoA <=> trans-Tetradec-2-enoyl-CoA. Reaction R04740 (EHHADH, HADHA), as in step 6 of reaction sequence 2.
Step 24: trans-Tetradec-2-enoyl-CoA <=> Tetradecanoyl-CoA. Tetradecanoyl-CoA + NADP+ <=> trans-Tetradec-2-enoyl-CoA + NADPH + H+ (R03989, EC 1.3.1.38). Catalysed by mitochondrial enoyl-[acyl-carrier protein] reductase / trans-2-enoyl-CoA reductase: MECR.
Step 25: Tetradecanoyl-CoA + Acetyl-CoA <=> 3-Oxopalmitoyl-CoA. Reaction R03991 (LOC139789302, LOC139789642), as in step 4 of reaction sequence 2.
Step 26: 3-Oxopalmitoyl-CoA <=> (S)-3-Hydroxyhexadecanoyl-CoA. Reaction R04737 (EHHADH, HADHA), as in step 3 of reaction sequence 2.
Step 27: (S)-3-Hydroxyhexadecanoyl-CoA <=> trans-Hexadec-2-enoyl-CoA. Reaction R04738 (EHHADH, HADHA), as in step 2 of reaction sequence 2.
Step 28: trans-Hexadec-2-enoyl-CoA <=> Palmitoyl-CoA. Palmitoyl-CoA + NADP+ <=> trans-Hexadec-2-enoyl-CoA + NADPH + H+ (R01278, EC 1.3.1.38). Catalysed by mitochondrial enoyl-[acyl-carrier protein] reductase / trans-2-enoyl-CoA reductase: MECR.

Reaction sequence 4
Step 1: Dimethylallyl diphosphate + Isopentenyl diphosphate <=> Geranyl diphosphate. Dimethylallyl diphosphate + Isopentenyl diphosphate <=> Diphosphate + Geranyl diphosphate (R01658, EC 2.5.1.1). Catalysed by geranylgeranyl diphosphate synthase, type III: GGPS1 (139793999).
Step 2: Geranyl diphosphate + Isopentenyl diphosphate <=> trans,trans-Farnesyl diphosphate. Geranyl diphosphate + Isopentenyl diphosphate <=> Diphosphate + trans,trans-Farnesyl diphosphate (R02003, EC 2.5.1.10). Catalysed by geranylgeranyl diphosphate synthase, type III: GGPS1.
Step 3: trans,trans-Farnesyl diphosphate + Isopentenyl diphosphate <=> Geranylgeranyl diphosphate. trans,trans-Farnesyl diphosphate + Isopentenyl diphosphate <=> Diphosphate + Geranylgeranyl diphosphate (R02061, EC 2.5.1.29). Catalysed by geranylgeranyl diphosphate synthase, type III: GGPS1.

Reaction sequence 5
Step 1: L-Arginine <=> Guanidinoacetate. L-Arginine + Glycine <=> L-Ornithine + Guanidinoacetate (R00565, EC 2.1.4.1). Catalysed by glycine amidinotransferase: GATM (139800877).
Step 2: Guanidinoacetate <=> Creatine. S-Adenosyl-L-methionine + Guanidinoacetate <=> S-Adenosyl-L-homocysteine + Creatine (R01883, EC 2.1.1.2). Catalysed by guanidinoacetate N-methyltransferase: GAMT (139788090).
Step 3: Creatine <=> Phosphocreatine. ATP + Creatine <=> ADP + Phosphocreatine (R01881, EC 2.7.3.2). Catalysed by creatine kinase: CKMT2 (139790057), CKB (139796920), CKMT1A (139800672).
Step 4: Phosphocreatine <=> Creatinine. Phosphocreatine <=> Creatinine + Orthophosphate (R07420). Non-enzymatic.

Reaction sequence 6 (genes listed for only part of it)
Step 1: (Gal)2 (GlcA)1 (Xyl)1 (Ser)1 <=> (Gal)2 (GalNAc)1 (GlcA)1 (Xyl)1 (Ser)1. Reaction R05929.
Step 2: (Gal)2 (GalNAc)1 (GlcA)1 (Xyl)1 (Ser)1 <=> (Gal)2 (GalNAc)1 (GlcA)2 (Xyl)1 (Ser)1. UDP-D-glucuronate + G00158 <=> UDP + G00159 (R05931, EC 2.4.1.226). Catalysed by chondroitin polymerizing factor: CHPF (139797766).
Step 3: (Gal)2 (GalNAc)1 (GlcA)2 (Xyl)1 (Ser)1 <=> (Gal)2 (GalNAc)2 (GlcA)2 (Xyl)1 (Ser)1. UDP-N-acetyl-D-galactosamine + G00159 <=> UDP + G00160 (R05932, EC 2.4.1.175). Catalysed by chondroitin polymerizing factor: CHPF.

Reaction sequence 7 (genes listed for only part of it)
Step 1: alpha-D-Glucose <=> alpha-D-Glucose 6-phosphate. ATP + alpha-D-Glucose <=> ADP + alpha-D-Glucose 6-phosphate (R01786, EC 2.7.1.1). Catalysed by hexokinase: LOC139788831 (139788831), LOC139798420 (139798420), LOC139798421 (139798421), HK3 (139803088).
Step 2: alpha-D-Glucose 6-phosphate <=> D-Glucose 1-phosphate. D-Glucose 1-phosphate <=> alpha-D-Glucose 6-phosphate (R00959, EC 5.4.2.2). Catalysed by phosphoglucomutase: PGM1 (139798845).
Step 3: D-Glucose 1-phosphate <=> UDP-glucose. Reaction R00289.

Reaction sequence 8 (genes listed for only part of it)
Step 1: Ethanolamine <=> Ethanolamine phosphate. ATP + Ethanolamine <=> ADP + Ethanolamine phosphate (R01468, EC 2.7.1.82). Catalysed by choline/ethanolamine kinase: CHKB (139791730), CHKA (139804483).
Step 2: Ethanolamine phosphate <=> CDP-ethanolamine. CTP + Ethanolamine phosphate <=> Diphosphate + CDP-ethanolamine (R02038, EC 2.7.7.14). Catalysed by ethanolamine-phosphate cytidylyltransferase: PCYT2 (139805710).
Step 3: CDP-ethanolamine <=> Phosphatidylethanolamine. Reaction R02057.

Reaction sequence 9 (genes listed for only part of it)
Step 1: Betaine <=> N,N-Dimethylglycine. Betaine + L-Homocysteine <=> N,N-Dimethylglycine + L-Methionine (R02821, EC 2.1.1.5). Catalysed by betaine-homocysteine S-methyltransferase: LOC139789603 (139789603).
Step 2: N,N-Dimethylglycine <=> Sarcosine. Reaction R01565.
Step 3: Sarcosine <=> Glycine. Sarcosine + Tetrahydrofolate + Electron-transferring flavoprotein <=> Glycine + 5,10-Methylenetetrahydrofolate + Reduced electron-transferring flavoprotein (R00611, EC 1.5.8.3). Catalysed by sarcosine dehydrogenase: SARDH (139806443).

Reaction sequence 10 (genes listed for only part of it)
Step 1: Acetyl-CoA + Oxaloacetate <=> Citrate. Reaction R00351.
Step 2: Citrate <=> Isocitrate. Citrate <=> cis-Aconitate + H2O (R01325, EC 4.2.1.3). Catalysed by aconitate hydratase: ACO1 (139790288), ACO2 (139790354). Then: Isocitrate <=> cis-Aconitate + H2O (R01900, EC 4.2.1.3). Catalysed by aconitate hydratase: ACO1, ACO2. Alternatively: Citrate <=> Isocitrate (R01324, EC 4.2.1.3). Catalysed by aconitate hydratase: ACO1, ACO2.
Step 3: Isocitrate <=> 2-Oxoglutarate. Isocitrate + NAD+ <=> 2-Oxoglutarate + CO2 + NADH + H+ (R00709, EC 1.1.1.41). Catalysed by isocitrate dehydrogenase (NAD+): IDH3B (139800284), IDH3A (139801016).
Step 4: 2-Oxoglutarate + Enzyme N6-(lipoyl)lysine => [Dihydrolipoyllysine-residue succinyltransferase] S-succinyldihydrolipoyllysine. Reaction R00621 then R03316 or R01700.
Step 5: [Dihydrolipoyllysine-residue succinyltransferase] S-succinyldihydrolipoyllysine => Succinyl-CoA + Enzyme N6-(dihydrolipoyl)lysine. Reaction R02570.
Step 6: Enzyme N6-(dihydrolipoyl)lysine <=> Enzyme N6-(lipoyl)lysine. Enzyme N6-(dihydrolipoyl)lysine + NAD+ <=> Enzyme N6-(lipoyl)lysine + NADH + H+ (R07618, EC 1.8.1.4). Catalysed by dihydrolipoyl dehydrogenase: DLD (139791554).
Step 7: Succinyl-CoA <=> Succinate. GTP + Succinate + CoA <=> GDP + Orthophosphate + Succinyl-CoA (R00432, EC 6.2.1.4). Catalysed by succinyl-CoA synthetase alpha subunit: SUCLG1 (139800363); succinyl-CoA synthetase beta subunit: SUCLA2 (139794140), SUCLG2 (139801680). Alternatively: ITP + Succinate + CoA <=> IDP + Orthophosphate + Succinyl-CoA (R00727, EC 6.2.1.4). Catalysed by succinyl-CoA synthetase alpha subunit: SUCLG1; succinyl-CoA synthetase beta subunit: SUCLA2, SUCLG2.
Step 8: Succinate <=> Fumarate. Reaction R02164.
Step 9: Fumarate <=> (S)-Malate. (S)-Malate <=> Fumarate + H2O (R01082, EC 4.2.1.2). Catalysed by fumarate hydratase, class II: FH (139792897).
Step 10: (S)-Malate <=> Oxaloacetate. (S)-Malate + NAD+ <=> Oxaloacetate + NADH + H+ (R00342, EC 1.1.1.37). Catalysed by malate dehydrogenase: MDH2 (139805899).

Reaction sequence 11
Step 1: Acetyl-CoA <=> Malonyl-CoA. ATP + Acetyl-CoA + HCO3- <=> ADP + Orthophosphate + Malonyl-CoA (R00742, EC 6.4.1.2). Catalysed by acetyl-CoA carboxylase / biotin carboxylase 2: ACACB (139805330).
Step 2: Malonyl-CoA <=> Malonyl-[acyl-carrier protein]. Malonyl-CoA + Acyl-carrier protein <=> CoA + Malonyl-[acyl-carrier protein] (R01626, EC 2.3.1.85). Catalysed by fatty acid synthase, animal type: FASN.
Step 3: From the substrate of step 1: Acetyl-CoA <=> Acetyl-[acyl-carrier protein]. Acetyl-CoA + Acyl-carrier protein <=> CoA + Acetyl-[acyl-carrier protein] (R01624, EC 2.3.1.85). Catalysed by fatty acid synthase, animal type: FASN.
Step 4: Acetyl-[acyl-carrier protein] + Malonyl-[acyl-carrier protein] <=> Acetoacetyl-[acp]. Reaction R04355 (FASN, OXSM), as in step 1 of reaction sequence 1.

Reaction sequence 12 (genes listed for only part of it)
Step 1: (6Z,9Z,12Z,15Z,18Z,21Z)-Tetracosahexaenoyl-CoA => (2E,6Z,9Z,12Z,15Z,18Z,21Z)-Tetracosaheptaenoyl-CoA. (6Z,9Z,12Z,15Z,18Z,21Z)-Tetracosahexaenoyl-CoA + Oxygen <=> (2E,6Z,9Z,12Z,15Z,18Z,21Z)-Tetracosaheptaenoyl-CoA + Hydrogen peroxide (R07934, EC 1.3.3.6). Catalysed by acyl-CoA oxidase: ACOX3, ACOX1.
Step 2: (2E,6Z,9Z,12Z,15Z,18Z,21Z)-Tetracosaheptaenoyl-CoA => (3R,6Z,9Z,12Z,15Z,18Z,21Z)-3-Hydroxytetracosahexaenoyl-CoA. Reaction R07935.
Step 3: (3R,6Z,9Z,12Z,15Z,18Z,21Z)-3-Hydroxytetracosahexaenoyl-CoA => (6Z,9Z,12Z,15Z,18Z,21Z)-3-Oxotetracosahexaenoyl-CoA. Reaction R07936.
Step 4: (6Z,9Z,12Z,15Z,18Z,21Z)-3-Oxotetracosahexaenoyl-CoA => (4Z,7Z,10Z,13Z,16Z,19Z)-Docosahexaenoyl-CoA. (4Z,7Z,10Z,13Z,16Z,19Z)-Docosahexaenoyl-CoA + Acetyl-CoA <=> CoA + (6Z,9Z,12Z,15Z,18Z,21Z)-3-Oxotetracosahexaenoyl-CoA (R07937, EC 2.3.1.176). Catalysed by sterol carrier protein 2: SCP2 (139798917).
Step 5: New starting compound: (6Z,9Z,12Z,15Z,18Z)-Tetracosapentaenoyl-CoA => (2E,6Z,9Z,12Z,15Z,18Z)-Tetracosahexaenoyl-CoA. (6Z,9Z,12Z,15Z,18Z)-Tetracosapentaenoyl-CoA + Oxygen <=> (2E,6Z,9Z,12Z,15Z,18Z)-Tetracosahexaenoyl-CoA + Hydrogen peroxide (R07950, EC 1.3.3.6). Catalysed by acyl-CoA oxidase: ACOX3, ACOX1.
Step 6: (2E,6Z,9Z,12Z,15Z,18Z)-Tetracosahexaenoyl-CoA => (3R,6Z,9Z,12Z,15Z,18Z)-3-Hydroxytetracosapentaenoyl-CoA. Reaction R07951.
Step 7: (3R,6Z,9Z,12Z,15Z,18Z)-3-Hydroxytetracosapentaenoyl-CoA => (6Z,9Z,12Z,15Z,18Z)-3-Oxotetracosapentaenoyl-CoA. Reaction R07952.
Step 8: (6Z,9Z,12Z,15Z,18Z)-3-Oxotetracosapentaenoyl-CoA => (4Z,7Z,10Z,13Z,16Z)-Docosapentaenoyl-CoA. (4Z,7Z,10Z,13Z,16Z)-Docosapentaenoyl-CoA + Acetyl-CoA <=> CoA + (6Z,9Z,12Z,15Z,18Z)-3-Oxotetracosapentaenoyl-CoA (R07953, EC 2.3.1.176). Catalysed by sterol carrier protein 2: SCP2.

Reaction sequence 13 (genes listed for only part of it)
Step 1: 1-Phosphatidyl-D-myo-inositol <=> 1-Phosphatidyl-1D-myo-inositol 4-phosphate. ATP + 1-Phosphatidyl-D-myo-inositol <=> ADP + 1-Phosphatidyl-1D-myo-inositol 4-phosphate (R03361, EC 2.7.1.67). Catalysed by phosphatidylinositol 4-kinase B: PI4KB (139787911).
Step 2: 1-Phosphatidyl-1D-myo-inositol 4-phosphate <=> 1-Phosphatidyl-D-myo-inositol 4,5-bisphosphate. Reaction R03469.
Step 3: 1-Phosphatidyl-D-myo-inositol 4,5-bisphosphate <=> D-myo-Inositol 1,4,5-trisphosphate. 1-Phosphatidyl-D-myo-inositol 4,5-bisphosphate + H2O <=> D-myo-Inositol 1,4,5-trisphosphate + 1,2-Diacyl-sn-glycerol (R03435, EC 3.1.4.11). Catalysed by phosphatidylinositol phospholipase C, gamma-1: LOC139793604 (139793604), PLCG1 (139803399); phosphatidylinositol phospholipase C, beta: PLCB1 (139794558), PLCB4 (139794559), PLCB2 (139804413); phosphatidylinositol phospholipase C, eta: PLCH1 (139800116).
Step 4: D-myo-Inositol 1,4,5-trisphosphate <=> 1D-myo-Inositol 1,3,4,5-tetrakisphosphate. ATP + D-myo-Inositol 1,4,5-trisphosphate <=> ADP + 1D-myo-Inositol 1,3,4,5-tetrakisphosphate (R03433, EC 2.7.1.127). Catalysed by 1D-myo-inositol-triphosphate 3-kinase: LOC139794390 (139794390), ITPKA (139796537).

Reaction sequence 14 (genes listed for only part of it)
Step 1: [Protein]-L-serine + UDP-N-acetyl-D-galactosamine <=> Tn antigen. Reaction R05907.
Step 2: Tn antigen <=> Thomsen-Friedenreich antigen. UDP-D-galactose + Tn antigen <=> UDP + Thomsen-Friedenreich antigen (R05908, EC 2.4.1.122). Catalysed by glycoprotein-N-acetylgalactosamine 3-beta-galactosyltransferase: C1GALT1 (139792251).
Step 3: Thomsen-Friedenreich antigen <=> (Gal)1 (GalNAc)1 (GlcNAc)1 (Ser/Thr)1. UDP-N-acetyl-D-glucosamine + Thomsen-Friedenreich antigen <=> UDP + G00025 (R05912, EC 2.4.1.102). Catalysed by N-acetylglucosaminyltransferase 3, mucin type: GCNT3 (139801103); beta-1,6-N-acetylglucosaminyltransferase 4: GCNT4 (139790218).
Step 4: From the product of step 1: Tn antigen <=> (GalNAc)1 (GlcNAc)1 (Ser/Thr)1. Reaction R05909.
Step 5: (GalNAc)1 (GlcNAc)1 (Ser/Thr)1 <=> (GalNAc)1 (GlcNAc)2 (Ser/Thr)1. UDP-N-acetyl-D-glucosamine + G00028 <=> UDP + G00029 (R05915, EC 2.4.1.148). Catalysed by N-acetylglucosaminyltransferase 3, mucin type: GCNT3.
Step 6: From the product of step 1: Tn antigen <=> (GalNAc)1 (GlcNAc)1 (Ser/Thr)1. Reaction R05910.

Reaction sequence 15 (genes listed for only part of it)
Step 1: Glycine + Lipoylprotein <=> [Protein]-S8-aminomethyldihydrolipoyllysine + CO2. Reaction R03425.
Step 2: [Protein]-S8-aminomethyldihydrolipoyllysine + Tetrahydrofolate <=> Dihydrolipoylprotein + 5,10-Methylenetetrahydrofolate + Ammonia (R04125, EC 2.1.2.10). Catalysed by glycine cleavage system T protein (aminomethyltransferase): AMT (139801407).
Step 3: Dihydrolipoylprotein <=> Lipoylprotein. Dihydrolipoylprotein + NAD+ <=> Lipoylprotein + NADH + H+ (R03815, EC 1.8.1.4). Catalysed by dihydrolipoyl dehydrogenase: DLD.
Step 4: From the substrate of step 2: Glycine + Tetrahydrofolate <=> Ammonia + 5,10-Methylenetetrahydrofolate. Glycine + Tetrahydrofolate + NAD+ <=> 5,10-Methylenetetrahydrofolate + Ammonia + CO2 + NADH + H+ (R01221, EC 1.4.1.27). Catalysed by dihydrolipoyl dehydrogenase: DLD; glycine cleavage system T protein (aminomethyltransferase): AMT.

Reaction sequence 16 (genes listed for only part of it)
Step 1: GMP <=> Guanosine. GMP + H2O <=> Guanosine + Orthophosphate (R01227, EC 3.1.3.5). Catalysed by 5'-nucleotidase: LOC139788916 (139788916), NT5C1B (139795237), NT5C2 (139798161), NT5M (139804306), LOC139804528 (139804528), NT5C (139805530), NT5C1A (139807188).
Step 2: Guanosine <=> Guanine. Reaction R02147.
Step 3: Guanine <=> Xanthine. Reaction R01676.
Step 4: Xanthine <=> Urate. Xanthine + NAD+ + H2O <=> Urate + NADH + H+ (R02103, EC 1.17.1.4). Catalysed by xanthine dehydrogenase/oxidase: XDH (139794386). Alternatively: Xanthine + H2O + Oxygen <=> Urate + Hydrogen peroxide (R02107, EC 1.17.3.2). Catalysed by xanthine dehydrogenase/oxidase: XDH.

Reaction sequence 17
Step 1: L-Methionine <=> S-Adenosyl-L-methionine. Orthophosphate + Diphosphate + S-Adenosyl-L-methionine <=> ATP + L-Methionine + H2O (R00177, EC 2.5.1.6). Catalysed by S-adenosylmethionine synthetase: MAT2A (139788759), LOC139790122 (139790122), MAT1A (139798522), MAT2B (139803279).

The pathway described above: Metabolic pathways - Heliangelus exortis (tourmaline sunangel)
KEGG pathway hek01100
Class: Pathway map
